One subsystem of AGORA2 Bacillus megaterium QM B1551, a genome-scale metabolic model of Bacillus megaterium QM B1551, version 2.01: 4 reactions and 11 genes.

1. (5-Glutamyl)-peptide:amino-acid 5-glutamyltransferase, EC 2.3.2.2
   L-3-Cyanoalanine + L-glutamate + H+ <-> gamma-Glutamyl-beta-cyanoalanine + H2O  (cytosol)
   Genes: BMQ_RS14615 or BMQ_RS07555 or BMQ_RS18805 or BMQ_RS16040

2. (5-Glutamyl)-peptide:amino-acid 5-glutamyltransferase, EC 2.3.2.2
   L-3-Cyanoalanine + L-glutamate + 2 H+ -> gamma-Glutamyl-3-aminopropiononitrile + CO2 + H2O  (cytosol)
   Genes: BMQ_RS18805 or BMQ_RS16040 or BMQ_RS07555 or BMQ_RS14615

3. Alanyl Aminopeptidase (Cys-Gly), EC 3.4.11.1, 3.4.11.2, 3.4.11.23, 3.4.13.-, 3.4.13.18
   L-cysteinylglycine + H2O -> L-cysteine + Glycine  (cytosol)
   Genes: (BMQ_RS00790 or BMQ_RS01530 or BMQ_RS07775) or BMQ_RS23980 or BMQ_RS21580 or BMQ_RS11415 or BMQ_RS07875

4. Gamma-glutamyltransferase, EC 2.3.2.2
   L-cysteinylglycine + L-glutamate -> Reduced glutathione + H2O  (cytosol)
   Genes: BMQ_RS18805 or BMQ_RS16040 or BMQ_RS14615 or BMQ_RS07555

Genes: BMQ_RS14615, BMQ_RS07555, BMQ_RS18805, BMQ_RS16040, BMQ_RS00790, BMQ_RS01530, BMQ_RS07775, BMQ_RS23980, BMQ_RS21580, BMQ_RS11415, BMQ_RS07875

Subsystem: Glutathione metabolism